Organism: Rattus norvegicus
Category: Metabolic

Summary
A triglyceride (TG, triacylglycerol, TAG, or triacylglyceride) is an ester derived from glycerol and three fatty acids. Triglycerides are the main constituents of body fat in humans and other animals, as well as vegetable fat. They are also present in the blood to enable the bidirectional transference of adipose fat and blood glucose from the liver, and are a major component of human skin oils (Wikipedia). De novo biosynthesis of triglycerides is also known as the phosphatidic acid pathway, and it is mainly associated with the liver and adipose tissue. All membrane-localized enzymes are coloured dark green in the image. First, dihydroxyacetone phosphate (or glycerone phosphate) from glycolysis is used by the cytosolic enzyme glycerol-3-phosphate dehydrogenase [NAD(+)] to synthesize sn-glycerol 3-phosphate. Second, the mitochondrial outer membrane enzyme glycerol-3-phosphate acyltransferase esterifies an acyl-group to the sn-1 position of sn-glycerol 3-phosphate to form 1-acyl-sn-glycerol 3-phosphate (lysophosphatidic acid or LPA). The next three steps are localized to the endoplasmic reticulum membrane. The enzyme 1-acyl-sn-glycerol-3-phosphate acyltransferase converts LPA into phosphatidic acid (1,2-diacyl-sn-glycerol 3-phosphate) by esterifying an acyl-group to the sn-2 position of the glycerol backbone. Next, magnesium-dependent phosphatidate phosphatase catalyzes the conversion of phosphatidic acid into diacylglycerol. Last, the enzyme diacylglycerol O-acyltransferase synthesizes triacylglycerol from diacylglycerol and a fatty acyl-CoA.

Proteins
Glycerol-3-phosphate dehydrogenase [NAD(+)] (Gpd1l, D3ZAP9); Glycerol-3-phosphate acyltransferase 2, mitochondrial (Gpat2, D3ZI76); 1-acylglycerol-3-phosphate O-acyltransferase 1; Lipin 2; Diacylglycerol O-acyltransferase 1 (Dgat1, Q9ERM3)

Metabolites
Coenzyme A; DG(20:3(8Z,11Z,14Z)/20:5(5Z,8Z,11Z,14Z,17Z)/0:0); Dihomo-gamma-Linolenoyl-CoA; Dihydroxyacetone phosphate; Docosadienoyl-CoA; Eicosapentaenoyl-CoA; Glycerol 3-phosphate; Hydrogen Ion; LPA(20:3(8Z,11Z,14Z)/0:0); NAD; NADH; PA(20:3(8Z,11Z,14Z)/20:5(5Z,8Z,11Z,14Z,17Z)); Phosphate; TG(20:3(8Z,11Z,14Z)/20:5(5Z,8Z,11Z,14Z,17Z)/22:2(13Z,16Z)); Water

Steps
1. NADH + Dihydroxyacetone phosphate + Hydrogen Ion => NAD + Glycerol 3-phosphate; catalysed by Glycerol-3-phosphate dehydrogenase [NAD(+)], cytoplasmic (Gpd1l)
2. Dihomo-gamma-Linolenoyl-CoA + Glycerol 3-phosphate => Coenzyme A + LPA(20:3(8Z,11Z,14Z)/0:0); catalysed by Glycerol-3-phosphate acyltransferase 2, mitochondrial (Gpat2)
3. Transport: LPA(20:3(8Z,11Z,14Z)/0:0) [Mitochondrial Outer Membrane] => LPA(20:3(8Z,11Z,14Z)/0:0) [Endoplasmic Reticulum Membrane]
4. Eicosapentaenoyl-CoA + LPA(20:3(8Z,11Z,14Z)/0:0) => Coenzyme A + PA(20:3(8Z,11Z,14Z)/20:5(5Z,8Z,11Z,14Z,17Z)); catalysed by 1-acylglycerol-3-phosphate O-acyltransferase 1
5. Water + PA(20:3(8Z,11Z,14Z)/20:5(5Z,8Z,11Z,14Z,17Z)) => DG(20:3(8Z,11Z,14Z)/20:5(5Z,8Z,11Z,14Z,17Z)/0:0) + Phosphate; catalysed by Lipin 2
6. DG(20:3(8Z,11Z,14Z)/20:5(5Z,8Z,11Z,14Z,17Z)/0:0) + Docosadienoyl-CoA => Coenzyme A + TG(20:3(8Z,11Z,14Z)/20:5(5Z,8Z,11Z,14Z,17Z)/22:2(13Z,16Z)); catalysed by Diacylglycerol O-acyltransferase (Dgat1)

Linked pathways
Glycolysis via Dihydroxyacetone phosphate

Pathway: De Novo Triacylglycerol Biosynthesis TG(20:3(8Z,11Z,14Z)/20:5(5Z,8Z,11Z,14Z,17Z)/22:2(13Z,16Z)) (SMP0092009, PW093030)